Path2Models BMID000000141358: Retinol metabolism
Organism: Corynebacterium diphtheriae (strain HC03)
2 reactions and 1 gene.
The model assigns no subsystems; reactions are grouped by the KEGG pathway of their KEGG reaction, so a group may be only a fragment of its pathway. Arrows are two-way because the pipeline did not curate directions.

- H(+) + NADH(2-) + retinal <=> all-trans-retinol + NAD(+) in the intracellular. retinol:NAD+ oxidoreductase (EC 1.1.1.1, 1.1.1.105), encoded by CDHC03_2008.
- H(+) + retinal + NADPH <=> all-trans-retinol + NADP(+) in the intracellular. retinol: NADP+ oxidoreductase (EC 1.1.1.-, 1.1.1.105, 1.1.1.300), encoded by CDHC03_2008.